Pathway: Sulfur cycle - Mucilaginibacter celer
KEGG pathway muh01320
Organism: Mucilaginibacter celer (Prokaryotes > Bacteria > Bacteroidota > Mucilaginibacter)
Genes are placed on KEGG's reference pathway by orthology. The organism may not use every step.
Class: Pathway map

[Assimilatory sulfate reduction, sulfate => H2S (module M00176, complete in this genome)]
1. Sulfate => Adenylyl sulfate. ATP + Sulfate <=> Diphosphate + Adenylyl sulfate (R00529, EC 2.7.7.4). Catalysed by sulfate adenylyltransferase subunit 1: cysN (HYN43_018095); sulfate adenylyltransferase subunit 2: cysD (HYN43_018090).
2. Adenylyl sulfate => 3'-Phosphoadenylyl sulfate. ATP + Adenylyl sulfate <=> ADP + 3'-Phosphoadenylyl sulfate (R00509, EC 2.7.1.25). Catalysed by adenylylsulfate kinase: cysC (HYN43_017380), HYN43_021640.
3. 3'-Phosphoadenylyl sulfate => Sulfite. Thioredoxin + 3'-Phosphoadenylyl sulfate <=> Thioredoxin disulfide + Sulfite + Adenosine 3',5'-bisphosphate (R02021, EC 1.8.4.8). Catalysed by phosphoadenosine phosphosulfate reductase: HYN43_005865.
4. Sulfite => Hydrogen sulfide. Hydrogen sulfide + 6 Oxidized ferredoxin + 3 H2O <=> Sulfite + 6 Reduced ferredoxin + 6 H+ (R00859, EC 1.8.7.1). Catalysed by sulfite reductase (ferredoxin): HYN43_005880.

[Further reactions]
* Thiosulfate => Tetrathionate. 2 Thiosulfate + 2 Ferricytochrome c <=> Tetrathionate + 2 Ferrocytochrome c (R00029, EC 1.8.2.2). Catalysed by thiosulfate dehydrogenase: HYN43_010285.
* Thiosulfate => Sulfate. Thiosulfate + 5 H2O + 8 Ferricytochrome c <=> 2 Sulfate + 8 Ferrocytochrome c + 10 H+ (R10151). Catalysed by sulfane dehydrogenase subunit SoxC: soxC (HYN43_007160); S-disulfanyl-L-cysteine oxidoreductase SoxD: HYN43_007155.

[Other genes on the map]
* HYN43_017225: DoxX family membrane protein [K16937; EC 1.8.5.2]

[Modules complete in this genome]
* Assimilatory sulfate reduction, sulfate => H2S (M00176)
